Lysine biosynthesis in Pyrococcus furiosus (strain ATCC 43587 / DSM 3638 / JCM 8422 / Vc1)
Subsystem of Path2Models BMID000000141276, a genome-scale metabolic model of Pyrococcus furiosus (strain ATCC 43587 / DSM 3638 / JCM 8422 / Vc1). It holds 14 reactions and 15 genes.
The model assigns no subsystems; reactions are grouped by the KEGG pathway of their KEGG reaction, so a group may be only a fragment of its pathway. Arrows are two-way because the pipeline did not curate directions.

1. ATP:L-aspartate 4-phosphotransferase (MNXR861_i), EC 2.7.2.4
   ATP + L-aspartate(1-) <-> 4-phosphonato-L-aspartic acid(2-) + ADP  (intracellular)
   Genes: PF_RS05290 or PF_RS05295

2. L-Aspartate-4-semialdehyde:NADP+ oxidoreductase (phosphorylating) (MNXR832_i), EC 1.2.1.11
   H(+) + 4-phosphonato-L-aspartic acid(2-) + NADPH <-> L-aspartate 4-semialdehyde + NADP(+) + phosphate  (intracellular)
   Genes: asd

3. L-Homoserine:NAD+ oxidoreductase (MNXR3044_i), EC 1.1.1.3
   H(+) + NADH(2-) + L-aspartate 4-semialdehyde <-> L-homoserine zwitterion + NAD(+)  (intracellular)
   Genes: PF_RS05535

4. L-homoserine:NADP+ oxidoreductase (MNXR3045_i), EC 1.1.1.3
   H(+) + L-aspartate 4-semialdehyde + NADPH <-> L-homoserine zwitterion + NADP(+)  (intracellular)
   Genes: PF_RS05535

5. LysW-gamma-L-alpha-aminoadipate 6-semialdehyde:NADP+ 6-oxidoreductase (phosphorylating) (MNXR19007_i), EC 1.2.1.-
   H(+) + LysW-gamma-L-alpha-aminoadipyl 6-phosphate + NADPH <-> 2 H(+) + LysW-gamma-L-alpha-aminoadipate 6-semialdehyde + NADP(+) + phosphate  (intracellular)
   Genes: argC

6. LysW-gamma-L-lysine:2-oxoglutarate 6-aminotransferase (MNXR36672_i), EC 2.6.1.-
   H(+) + LysW-gamma-L-lysine + 2-oxoglutarate <-> LysW-gamma-L-alpha-aminoadipate 6-semialdehyde + L-glutamate  (intracellular)
   Genes: PF_RS08510

7. L-2-aminoadipate:2-oxoglutarate aminotransferase (MNXR30562_i), EC 2.6.1.39
   2-oxoglutarate + L-2-aminoadipate <-> 2-oxoadipate(2-) + L-glutamate  (intracellular)
   Genes: PF_RS00600

8. L-aspartate-4-semialdehyde hydro-lyase [adding pyruvate and cyclizing; (2S,4S)-4-hydroxy-2,3,4,5-tetrahydrodipicolinate-forming] (MNXR61396_i), EC 4.3.3.-, 4.3.3.7
   pyruvate + L-aspartate 4-semialdehyde <-> H(+) + H2O + (4S)-4-hydroxy-2,3,4,5-tetrahydro-(2S)-dipicolinate  (intracellular)
   Genes: PF_RS03345

9. LysW-gamma-L-lysine carboxypeptidase (MNXR19009_i)
   H(+) + LysW-gamma-L-lysine + H2O <-> alpha-Aminoadipate carrier protein LysW + L-lysinium(1+)  (intracellular)
   Genes: PF_RS08515

10. LysW:L-2-aminoadipate ligase (ADP-forming) (MNXR19005_i), EC 6.3.2.-
   alpha-Aminoadipate carrier protein LysW + L-2-aminoadipate + ATP <-> LysW-gamma-L-alpha-aminoadipate + ADP + phosphate  (intracellular)
   Genes: lysX or lysX

11. ATP:LysW-gamma-L-alpha-aminoadipate 6-phosphotransferase (MNXR19006_i), EC 2.7.2.-
   H(+) + LysW-gamma-L-alpha-aminoadipate + ATP <-> LysW-gamma-L-alpha-aminoadipyl 6-phosphate + ADP  (intracellular)
   Genes: PF_RS08505

12. N-Succinyl-LL-2,6-diaminoheptanedioate amidohydrolase (MNXR4792_i), EC 3.5.1.18
   succinate(2-) + (2S,6S)-2,6-diaminopimelic acid dizwitterion <-> N-(3-carboxylatopropionyl)-LL-2,6-diaminopimelate(2-) + H2O  (intracellular)
   Genes: PF_RS10360

13. Homoisocitrate hydro-lyase (MNXR2911_i), EC 4.2.1.114, 4.2.1.36
   H2O + but-1-ene-1,2,4-tricarboxylate <-> (1R,2S)-homoisocitrate  (intracellular)
   Genes: PF_RS08480 or PF_RS08485

14. 2-Hydroxybutane-1,2,4-tricarboxylate hydro-lyase (MNXR3441_i), EC 4.2.1.114, 4.2.1.36, 4.2.1.79
   H2O + but-1-ene-1,2,4-tricarboxylate <-> (2R)-homocitrate  (intracellular)
   Genes: PF_RS08480 or PF_RS08485 or acnA